GCF_000154205.1_ASM15420v1_genomic (zimmmermann-kogadeeva-group/GEMsembler): L-tryptophan degradation IV (via indole-3-lactate)
Organism: an organism or community that the file does not name
9 reactions and 7 genes.

1. L-Tryptophan:2-oxoglutarate aminotransferase (rxn00483_c0), EC 2.6.1.1, 2.6.1.57, 2.6.1.27
   2-Oxoglutarate + L-Tryptophan <-> L-Glutamate + Indolepyruvate  (cytosol)
   Genes: NZ_DS362220.1_144831_143671 or NZ_DS362231.1_21571_22740 or NZ_DS362236.1_40060_38915 or NZ_DS362241.1_117637_119247 or NZ_DS362247.1_263110_261971 or NZ_DS362249.1_19696_18503
   KEGG R00684; MetaNetX MNXR104947

2. 5-Hydroxy-L-tryptophan:2-oxoglutarate aminotransferase (rxn01947_c0), EC 2.6.1.1, 2.6.1.57, 2.6.1.27
   2-Oxoglutarate + 5-Hydroxy-L-tryptophan <-> L-Glutamate + 5-Hydroxyindolepyruvate  (cytosol)
   Genes: NZ_DS362220.1_144831_143671 or NZ_DS362231.1_21571_22740 or NZ_DS362236.1_40060_38915 or NZ_DS362241.1_117637_119247 or NZ_DS362247.1_263110_261971 or NZ_DS362249.1_19696_18503
   MetaNetX MNXR107675

3. Indolelactate:NAD+ oxidoreductase (rxn01447_c0), EC 1.1.1.110, 1.1.1.222
   NAD + Indolelactate <-> H+ + NADH + Indolepyruvate  (cytosol)
   Genes: NZ_DS362249.1_222494_223474
   KEGG R01971; MetaNetX MNXR107253

4. Phenyllactate:NAD+ oxidoreductase (rxn00997_c0), EC 1.1.1.110, 1.1.1.222
   NAD + PLCT <-> H+ + NADH + Phenylpyruvate  (cytosol)
   Genes: NZ_DS362249.1_222494_223474
   MetaNetX MNXR106955

5. Phenyllactate:NADP+ oxidoreductase (rxn00998_c0), EC 1.1.1.110, 1.1.1.222
   NADP + PLCT <-> H+ + NADPH + Phenylpyruvate  (cytosol)
   Genes: NZ_DS362249.1_222494_223474
   MetaNetX MNXR106956

6. 4-hydroxyphenyllactate:NAD+ oxidoreductase (rxn02392_c0), EC 1.1.1.110, 1.1.1.222
   NAD + HPL <-> H+ + NADH + p-hydroxyphenylpyruvate  (cytosol)
   Genes: NZ_DS362249.1_222494_223474
   KEGG R03336; MetaNetX MNXR94842

7. (R)-3-(4-hydroxyphenyl)lactate:NAD+ 2-oxidoreductase (rxn02393_c0), EC 1.1.1.110, 1.1.1.222
   NAD + (R)-3-(4-Hydroxyphenyl)lactate <-> H+ + NADH + p-hydroxyphenylpyruvate  (cytosol)
   Genes: NZ_DS362249.1_222494_223474
   KEGG R03337; MetaNetX MNXR108103

8. 4-Hydroxyphenyllactate:NADP+ oxidoreductase (rxn02394_c0), EC 1.1.1.110, 1.1.1.222
   NADP + HPL <-> H+ + NADPH + p-hydroxyphenylpyruvate  (cytosol)
   Genes: NZ_DS362249.1_222494_223474
   KEGG R03338; MetaNetX MNXR108104

9. (R)-3-(4-hydroxyphenyl)lactate:NADP+ 2-oxidoreductase (rxn02395_c0), EC 1.1.1.110, 1.1.1.222
   NADP + (R)-3-(4-Hydroxyphenyl)lactate <-> H+ + NADPH + p-hydroxyphenylpyruvate  (cytosol)
   Genes: NZ_DS362249.1_222494_223474
   KEGG R03339; MetaNetX MNXR108105